Folate biosynthesis - Treponema pallidum subsp. pallidum Mexico A
KEGG pathway tpo00790
Organism: Treponema pallidum subsp. pallidum Mexico A (Prokaryotes > Bacteria > Spirochaetota > Treponema)
Projected from a reference pathway through KEGG orthologs, so not all of it need apply to this organism.
Class: Metabolism > Metabolism of cofactors and vitamins

Reactions:
* Dihydropteroate => Dihydrofolate. ATP + Dihydropteroate + L-Glutamate <=> ADP + Orthophosphate + Dihydrofolate (R02237, EC 6.3.2.12, 6.3.2.17). Catalysed by dihydrofolate synthase / folylpolyglutamate synthase: folC (TPAMA_0340).
* Tetrahydrofolate <=> THF-L-glutamate. ATP + Tetrahydrofolate + L-Glutamate <=> ADP + Orthophosphate + THF-L-glutamate (R00942, EC 6.3.2.17). Catalysed by dihydrofolate synthase / folylpolyglutamate synthase: folC.
* THF-polyglutamate <=> THF-polyglutamate. ATP + THF-polyglutamate(n) + L-Glutamate <=> ADP + Orthophosphate + THF-polyglutamate(n+1) (R04241, EC 6.3.2.17). Catalysed by dihydrofolate synthase / folylpolyglutamate synthase: folC.
